Membrane Lipid Metabolism in an organism or community that the file does not name
Subsystem of M_tuberculosis_iNJ661m (ankueken/network_reduction_by_balanced_complexes), a genome-scale metabolic model of an organism or community that the file does not name. It holds 4 reactions.
The model file names no subsystems; reactions are grouped by the subsystem or pathway that their identifiers have in BiGG, VMH, KEGG or MetaCyc, so a group may be only a fragment of its pathway.

reaction | equation | compartment | EC | gene rule | PMID
Acetyl-CoA C-acetyltransferase | 2 Acetyl-CoA => Acetoacetyl-CoA + CoA | cytosol | 2.3.1.9 | - | -
Acetyl-CoA C-acetyltransferase | Acetoacetyl-CoA + CoA => 2 Acetyl-CoA | cytosol | 2.3.1.9 | - | -
Malonyl-CoA-ACP transacylase | ACP + Malonyl CoA C24H33N7O19P3S => CoA + Malonyl-[acyl-carrier protein] | cytosol | 2.3.1.-, 2.3.1.0, 2.3.1.39 | - | -
Malonyl-CoA-ACP transacylase | CoA + Malonyl-[acyl-carrier protein] => ACP + Malonyl CoA C24H33N7O19P3S | cytosol | 2.3.1.-, 2.3.1.0, 2.3.1.39 | - | -